Nitrogen metabolism in an organism or community that the file does not name
Subsystem of Model Exported from COBRA Toolbox (emilpaulitz/PCM), a genome-scale metabolic model of an organism or community that the file does not name. It holds 16 reactions and 8 genes.

1. L-glutamate:ferredoxin oxidoreductase (transaminating) (R00021_EXP_1), EC 1.4.7.1
   alpha-Ketoglutarate, 2-Oxoglutarate + Glutamine + 2 H+, proton + 2 Reduced ferredoxin + 0.300468 prot_G00490 -> 2 Glutamate + 2 Oxidized ferredoxin  (chloroplast)
   Genes: ATTanz_1_2G40430
   KEGG R00021; MetaNetX MNXR100245

2. L-glutamate:NAD+ oxidoreductase (deaminating) (R00243), EC 1.4.1.14, 1.4.1.2, 1.4.1.3
   H2O, water + Glutamate + NAD+ + 0.414779 prot_Q9LV03 -> NADH + alpha-Ketoglutarate, 2-Oxoglutarate + H+, proton + Ammonia  (chloroplast)
   Genes: At5g53460
   Rhea 15133, 15134; KEGG R00243; MetaNetX MNXR144972
   Note: Imported from aragem model, gpr from Uniprot

3. L-glutamate:ferredoxin oxidoreductase (transaminating) (R00021_EXP_2), EC 1.4.7.1
   alpha-Ketoglutarate, 2-Oxoglutarate + Glutamine + 2 H+, proton + 2 Reduced ferredoxin + 0.298901 prot_G01377 -> 2 Glutamate + 2 Oxidized ferredoxin  (chloroplast)
   Genes: ATTanz_1_5G13010
   KEGG R00021; MetaNetX MNXR100245

4. L-glutamate:NADP+ oxidoreductase (deaminating) (R00248), EC 1.4.1.13, 1.4.1.3, 1.4.1.4
   H2O, water + NADP+ + Glutamate + 0.447034 prot_standard -> NADPH + alpha-Ketoglutarate, 2-Oxoglutarate + H+, proton + Ammonia  (chloroplast)
   Rhea 11612, 11613; KEGG R00248; MetaNetX MNXR100086
   Note: Imported from aragem model, gpr from Uniprot

5. L-glutamate:ferredoxin oxidoreductase (transaminating) (R00021_EXP_3), EC 1.4.7.1
   alpha-Ketoglutarate, 2-Oxoglutarate + Glutamine + 2 H+, proton + 2 Reduced ferredoxin + 0.409394 prot_G01262 -> 2 Glutamate + 2 Oxidized ferredoxin  (chloroplast)
   Genes: ATTanz_1_5G53180
   KEGG R00021; MetaNetX MNXR100245

6. L-glutamate:NAD+ oxidoreductase (transaminating) (R00093), EC 1.4.1.14
   NADH + alpha-Ketoglutarate, 2-Oxoglutarate + Glutamine + H+, proton + 0.801242 prot_G01262 -> 2 Glutamate + NAD+  (chloroplast)
   Genes: ATTanz_1_5G53180
   Rhea 13753, 13754; KEGG R00093; MetaNetX MNXR100289

7. L-glutamate:NADP+ oxidoreductase (transaminating) (R00114), EC 1.4.1.13
   NADPH + alpha-Ketoglutarate, 2-Oxoglutarate + Glutamine + H+, proton + 1.33859 prot_G01262 -> NADP+ + 2 Glutamate  (chloroplast)
   Genes: ATTanz_1_5G53180
   Rhea 15501, 15502; KEGG R00114; MetaNetX MNXR100291

8. L-glutamate:NAD+ oxidoreductase (deaminating) (reversible) (R00243_REV), EC 1.4.1.14, 1.4.1.2, 1.4.1.3
   NADH + alpha-Ketoglutarate, 2-Oxoglutarate + H+, proton + Ammonia + 0.168154 prot_Q9LV03 -> H2O, water + Glutamate + NAD+  (chloroplast)
   Genes: At5g53460
   Rhea 15133, 15134; KEGG R00243; MetaNetX MNXR144972
   Note: Imported from aragem model, gpr from Uniprot

9. carbon-dioxide:ammonia ligase (ADP-forming,carbamate-phosphorylating) (R00149), EC 6.3.4.16
   H2O, water + 2 Adenosine 5-triphosphate + CO2, carbon dioxide + Ammonia + 6.30003 prot_Q42601 -> 2 Adenosine 5-diphosphate + Orthophosphate + 3 H+, proton + Carbamoyl phosphate  (chloroplast)
   Genes: At1g29900
   KEGG R00149; MetaNetX MNXR96884
   Note: Imported from aragem model, gpr from Uniprot

10. ATP:carbamate phosphotransferase (reversible) (R01395_REV_EXP_1), EC 6.3.5.5
   Adenosine 5-diphosphate + H+, proton + Carbamoyl phosphate + 3.20349 prot_G00283 -> Adenosine 5-triphosphate + Carbamate  (chloroplast)
   Genes: ATTanz_1_1G36510
   Rhea 30755, 30756; KEGG R01395; MetaNetX MNXR106966

11. ATP:carbamate phosphotransferase (R01395_EXP_1), EC 6.3.5.5
   Adenosine 5-triphosphate + Carbamate + 3.20349 prot_G00283 -> Adenosine 5-diphosphate + H+, proton + Carbamoyl phosphate  (chloroplast)
   Genes: ATTanz_1_1G36510
   Rhea 30755, 30756; KEGG R01395; MetaNetX MNXR106966

12. ATP:carbamate phosphotransferase (reversible) (R01395_REV_EXP_2), EC 6.3.5.5
   Adenosine 5-diphosphate + H+, proton + Carbamoyl phosphate + 1.25748 prot_G00911 -> Adenosine 5-triphosphate + Carbamate  (chloroplast)
   Genes: ATTanz_1_3G36820
   Rhea 30755, 30756; KEGG R01395; MetaNetX MNXR106966

13. ATP:carbamate phosphotransferase (R01395_EXP_2), EC 6.3.5.5
   Adenosine 5-triphosphate + Carbamate + 1.25748 prot_G00911 -> Adenosine 5-diphosphate + H+, proton + Carbamoyl phosphate  (chloroplast)
   Genes: ATTanz_1_3G36820
   Rhea 30755, 30756; KEGG R01395; MetaNetX MNXR106966

14. L-glutamate:NADP+ oxidoreductase (deaminating) (reversible) (R00248_REV), EC 1.4.1.13, 1.4.1.3, 1.4.1.4
   NADPH + alpha-Ketoglutarate, 2-Oxoglutarate + H+, proton + Ammonia + 0.447034 prot_standard -> H2O, water + NADP+ + Glutamate  (chloroplast)
   Rhea 11612, 11613; KEGG R00248; MetaNetX MNXR100086
   Note: Imported from aragem model, gpr from Uniprot

15. carbonate hydro-lyase (carbon-dioxide-forming) (reversible) (R10092_REV), EC 4.2.1.1
   H2O, water + CO2, carbon dioxide + 2.70616 prot_G00887 -> H+, proton + Bicarbonate  (chloroplast)
   Genes: ATTanz_1_3G10560
   Rhea 10748, 10749; KEGG R10092; MetaNetX MNXR100482

16. carbonate hydro-lyase (carbon-dioxide-forming) (R10092), EC 4.2.1.1
   H+, proton + Bicarbonate + 27.0616 prot_G00887 -> H2O, water + CO2, carbon dioxide  (chloroplast)
   Genes: ATTanz_1_3G10560
   Rhea 10748, 10749; KEGG R10092; MetaNetX MNXR100482

Genes: ATTanz_1_2G40430, ATTanz_1_5G13010, ATTanz_1_5G53180, At1g29900, At5g53460, ATTanz_1_1G36510, ATTanz_1_3G36820, ATTanz_1_3G10560